Path2Models BMID000000142583: Citrate cycle (TCA cycle)
Organism: Ruminococcus sp. SR1/5
15 reactions and 16 genes.
The model assigns no subsystems; reactions are grouped by the KEGG pathway of their KEGG reaction, so a group may be only a fragment of its pathway. Arrows are two-way because the pipeline did not curate directions.

1. oxalosuccinate carboxy-lyase (2-oxoglutarate-forming), EC 1.1.1.41, 1.1.1.42, 4.1.1.-
   H(+) + oxalatosuccinate(3-) <=> CO(2) + 2-oxoglutarate  (intracellular)
   Genes: CK1_12380

2. Isocitrate:NAD+ oxidoreductase (decarboxylating), EC 1.1.1.286, 1.1.1.41
   NAD(+) + isocitrate(3-) <=> NADH(2-) + CO(2) + 2-oxoglutarate  (intracellular)
   Genes: CK1_12380

3. ATP:oxaloacetate carboxy-lyase (transphosphorylating;phosphoenolpyruvate-forming), EC 4.1.1.49
   CO(2) + ADP + phosphoenolpyruvate <=> ATP + oxaloacetate  (intracellular)
   Genes: CK1_21490

4. acetyl-CoA:oxaloacetate C-acetyltransferase (thioester-hydrolysing), EC 2.3.3.1, 2.3.3.3, 4.1.3.7
   H2O + acetyl-CoA(4-) + oxaloacetate <=> H(+) + CoA + citrate  (intracellular)
   Genes: CK1_01560 or CK1_10810

5. citrate hydro-lyase (cis-aconitate-forming), EC 4.2.1.3, 4.2.1.4
   H2O + cis-aconitate(3-) <=> citrate  (intracellular)
   Genes: CK1_24610

6. acetyl-CoA:oxaloacetate C-acetyltransferase [(pro-S)-carboxymethyl-forming, ADP-phosphorylating], EC 2.3.3.8, 4.1.3.6
   CoA + citrate + ATP <=> acetyl-CoA(4-) + oxaloacetate + ADP + phosphate  (intracellular)
   Genes: CK1_01560 or CK1_10810

7. pyruvate:ferredoxin 2-oxidoreductase (CoA-acetylating), EC 1.2.7.-, 1.2.7.1
   H(+) + CO(2) + reduced ferredoxin + acetyl-CoA(4-) <=> CoA + oxidized ferredoxin + pyruvate  (intracellular)
   Genes: CK1_20720 or CK1_05800

8. pyruvate:thiamin diphosphate acetaldehydetransferase (decarboxylating), EC 1.2.4.1, 2.2.1.6, 4.1.1.1
   H(+) + H(+) + pyruvate + Thiamine diphosphate <=> CO(2) + 2-Hydroxyethyl-ThPP  (intracellular)
   Genes: CK1_13040 or CK1_22030 or CK1_30980 or CK1_35910

9. GTP:oxaloacetate carboxy-lyase (adding GTP;phosphoenolpyruvate-forming), EC 4.1.1.32
   H(+) + oxaloacetate + GTP <=> CO(2) + GDP(2-) + phosphoenolpyruvate  (intracellular)
   Genes: CK1_21490

10. ITP:oxaloacetate carboxy-lyase (adding ITP; phosphoenolpyruvate-forming), EC 4.1.1.32, 4.1.1.49
   H(+) + CO(2) + phosphoenolpyruvate + IDP <=> ITP(3-) + oxaloacetate  (intracellular)
   Genes: CK1_21490

11. Pyruvate:carbon-dioxide ligase (ADP-forming), EC 6.4.1.1
   pyruvate + ATP + bicarbonate <=> H(+) + oxaloacetate + ADP + phosphate  (intracellular)
   Genes: CK1_07290 or CK1_07300

12. Isocitrate:NADP+ oxidoreductase, EC 1.1.1.42
   H(+) + oxalatosuccinate(3-) + NADPH <=> NADP(+) + isocitrate(3-)  (intracellular)
   Genes: CK1_12380

13. isocitrate hydro-lyase (cis-aconitate-forming), EC 4.2.1.3
   H2O + cis-aconitate(3-) <=> isocitrate(3-)  (intracellular)
   Genes: CK1_24610

14. Succinate:ubiquinone oxidoreductase, EC 1.3.5.1
   succinate(2-) + Ubiquinone <=> Ubiquinol + fumarate(2-)  (intracellular)
   Genes: CK1_05140

15. (S)-malate hydro-lyase (fumarate-forming), EC 4.2.1.2
   H2O + fumarate(2-) <=> (S)-malate  (intracellular)
   Genes: CK1_05150 or CK1_05160